One subsystem of AGORA2 Haemophilus influenzae 86 028NP, a genome-scale metabolic model of Haemophilus influenzae 86 028NP, version 2.01: 4 reactions and 6 genes.
Reactions are grouped by the subsystem they have in other AGORA2 strains.

reaction | equation | compartment | EC | gene rule | PMID
Acetoacetyl Coenzyme A:Acetate Coa-Transferase | Acetoacetate + ATP + CoA -> Acetoacetyl-CoA + AMP + Diphosphate | cytoplasm | 6.2.1.16 | unknown gene and (NTHI_RS02435 or NTHI_RS00010) | -
2-Oxobutanoate formate lyase | 2-Oxobutanoate + CoA -> Formate + Propanoyl-CoA | cytoplasm | 2.3.1.54 | NTHI_RS01305 or NTHI_RS00090 | -
Phosphate acetyltransferase | phosphate + Propanoyl-CoA -> CoA + Propanoyl phosphate | cytoplasm | 2.3.1.8 | NTHI_RS06495 | -
Propionate kinase | ADP + Propanoyl phosphate <-> ATP + Propionate | cytoplasm | 2.7.2.1 | NTHI_RS06500 | -

Subsystem: Propanoate metabolism